Folate biosynthesis in Sphingomonas psychrotolerans
Subsystem of 1327635.0 (lanl/friendlyNets), a genome-scale metabolic model of Sphingomonas psychrotolerans. It holds 14 reactions and 19 genes.
The model file names no subsystems; reactions are grouped by the subsystem or pathway that their identifiers have in BiGG, VMH, KEGG or MetaCyc, so a group may be only a fragment of its pathway.

reaction | equation | compartment | EC | gene rule | PMID
chorismate:L-glutamine aminotransferase | L-Glutamine + Chorismate ⇌ L-Glutamate + ADC | cytosol | 2.6.1.85 | WP_100281440.1 or WP_100284431.1 | -
7,8-dihydropteroate:L-glutamate ligase (ADP-forming) | ATP + L-Glutamate + Dihydropteroate → ADP + Phosphate + H+ + Dihydrofolate | cytosol | 6.3.2.12, 6.3.2.17 | WP_100281242.1 and WP_100281242.1 | -
Tetrahydrofolate:L-glutamate gamma-ligase (ADP-forming) | ATP + L-Glutamate + Tetrahydrofolate → THF-L-glutamate + ADP + Phosphate + H+ | cytosol | 6.3.2.17 | WP_100281242.1 | -
4-amino-4-deoxychorismate pyruvate-lyase | ADC → Pyruvate + H+ + ABEE | cytosol | 4.1.3.38 | WP_100284431.1 | -
2-amino-4-hydroxy-6-hydroxymethyl-7,8-dihydropteridine-diphosphate:4-aminobenzoate 2-amino-4-hydroxydihydropteridine-6-methenyltransferase | ABEE + 2-Amino-4-hydroxy-6-hydroxymethyl-7-8-dihydropteridinediphosphate → PPi + H+ + Dihydropteroate | cytosol | 2.5.1.15 | WP_100283192.1 or WP_100282939.1 | -
2-amino-4-hydroxy-6-hydroxymethyl-7,8-dihydropteridine:4-aminobenzoate 2-amino-4-hydroxydihydropteridine-6-methenyltransferase | ABEE + 6-hydroxymethyl dihydropterin ⇌ H2O + Dihydropteroate | cytosol | 2.5.1.15 | WP_100283192.1 or WP_100282939.1 | -
GTP 8,9-hydrolase | H2O + GTP → Formamidopyrimidine nucleoside triphosphate | cytosol | 3.5.4.16 | WP_100280558.1 | -
formamidopyrimidine nucleoside triphosphate amidohydrolase | Formamidopyrimidine nucleoside triphosphate + H2O ⇌ 2,5-Diaminopyrimidine nucleoside triphosphate + Formate + H+ | cytosol | 3.5.4.16 | WP_100280558.1 | -
2,5-Diaminopyrimidine nucleoside triphosphate mutase | 2,5-Diaminopyrimidine nucleoside triphosphate ⇌ 2,5-Diamino-6-(5'-triphosphoryl-3',4'-trihydroxy-2'-oxopentyl)- amino-4-oxopyrimidine | cytosol | 3.5.4.16 | WP_100280558.1 | -
2-Amino-4-hydroxy-6-(erythro-1,2,3-trihydroxypropyl) dihydropteridine triphosphate hydrolase | 2,5-Diamino-6-(5'-triphosphoryl-3',4'-trihydroxy-2'-oxopentyl)- amino-4-oxopyrimidine → 7,8-Dihydroneopterin 3'-triphosphate + H2O | cytosol | 3.5.4.16 | WP_100280558.1 | -
2-Amino-4-hydroxy-6-(erythro-1,2,3-trihydroxypropyl) dihydropteridine triphosphate phosphohydrolase (alkaline optimum) | 3 H2O + 7,8-Dihydroneopterin 3'-triphosphate → 3 Phosphate + 3 H+ + Dihydroneopterin | cytosol | 3.1.3.1 | WP_100283275.1 or WP_100283842.1 or WP_158299009.1 or WP_100282777.1 or WP_158298990.1 or WP_100280658.1 or WP_100283786.1 or WP_158298981.1 or WP_100280891.1 or WP_100281752.1 | -
2-amino-4-hydroxy-6-(D-erythro-1,2,3-trihydroxypropyl)-7,8-dihydropteridine glycolaldehyde-lyase | Dihydroneopterin ⇌ Glycolaldehyde + 6-hydroxymethyl dihydropterin | cytosol | 4.1.2.25 | WP_100280556.1 or WP_100281535.1 | -
ATP:2-amino-4-hydroxy-6-hydroxymethyl-7,8-dihydropteridine 6'-pyrophosphotransferase | ATP + 6-hydroxymethyl dihydropterin → AMP + H+ + 2-Amino-4-hydroxy-6-hydroxymethyl-7-8-dihydropteridinediphosphate | cytosol | 2.7.6.3 | WP_100282939.1 | -
7-aminomethyl-7-carbaguanine:NADP+ oxidoreductase | Base Q + 2 NADP ⇌ 7-Cyano-7-deazaguanine + 2 NADPH + 3 H+ | cytosol | 1.7.1.13 | WP_199560140.1 | -